Methane metabolism in Latilactobacillus curvatus
Subsystem of Lactobacillus curvatus strain WiKim52 (Tjmoutinho/Lactobacillus), a genome-scale metabolic model of Latilactobacillus curvatus. It holds 3 reactions and 4 genes.
The model file names no subsystems; reactions are grouped by the subsystem or pathway that their identifiers have in BiGG, VMH, KEGG or MetaCyc, so a group may be only a fragment of its pathway.

1. ATP:D-fructose-6-phosphate 1-phosphotransferase, EC 2.7.1.11
   ATP + D-fructose-6-phosphate <=> ADP + H+ + D-fructose-1,6-bisphosphate  (cytosol)
   Genes: 28038_._24_._peg_._1625 or 28038_._24_._peg_._13

2. D-Fructose-1,6-bisphosphate 1-phosphohydrolase, EC 3.1.3.11
   H2O + D-fructose-1,6-bisphosphate => Phosphate + D-fructose-6-phosphate  (cytosol)
   Genes: 28038_._24_._peg_._610

3. D-fructose-1,6-bisphosphate D-glyceraldehyde-3-phosphate-lyase (glycerone-phosphate-forming), EC 4.1.2.13
   D-fructose-1,6-bisphosphate <=> Glycerone-phosphate + Glyceraldehyde3-phosphate  (cytosol)
   Genes: 28038_._24_._peg_._903